Pathway: Taurine and hypotaurine metabolism - Rhodococcus sp. M8-33
KEGG pathway rhoq00430
Organism: Rhodococcus sp. M8-33 (Prokaryotes > Bacteria > Actinomycetota > Rhodococcus)
Projected from a reference pathway through KEGG orthologs, so not all of it need apply to this organism.
Only part of this genome's gene assignments is listed here.
Class: Metabolism > Metabolism of other amino acids

Reactions
* Acetyl-CoA <=> Acetyl phosphate. Acetyl-CoA + Orthophosphate <=> CoA + Acetyl phosphate (R00230, EC 2.3.1.8). Catalysed by phosphate acetyltransferase: pta (QWW98_09955).

Modules complete in this genome
* Phosphate acetyltransferase-acetate kinase pathway, acetyl-CoA => acetate (M00579)
